28132.5 (emmamglass/Bacterial_Pathogens_GENRE_Database): Riboflavin metabolism
Organism: Prevotella melaninogenica
10 reactions and 12 genes.
The model file names no subsystems; reactions are grouped by the subsystem or pathway that their identifiers have in BiGG, VMH, KEGG or MetaCyc, so a group may be only a fragment of its pathway.
The model names genes by KEGG entries, such as pmz:HMPREF0659_A6294. These are probably homologs, not this organism's own genes.

1. 5-Amino-6-(5-Phosphoribitylamino)Uracil:Nadp+ 1'-Oxidoreductase (rxn33143_c), EC 1.1.1.193
   5-Amino-6--5-phosphoribitylaminouracil + NADP ⇌ NADPH + H+ + 5-Amino-6--5-phosphoribosylaminouracil  (cytosol)
   Genes: pmz:HMPREF0659_A6294

2. 5-amino-6-(5-phosphoribitylamino)uracil phosphatase (rxn31834_c), EC 3.1.3.-, 3.1.3.104
   H2O + 5-Amino-6--5-phosphoribitylaminouracil → 4--1-D-Ribitylamino-5-aminouracil + Phosphate  (cytosol)
   Genes: kco:BWI95_22765 or psab:PSAB_19770 or erm:EYR00_04730 or bacq:DOE78_13135

3. 5-amino-6-(D-ribitylamino)uracil butanedionetransferase (rxn32021_c), EC 2.5.1.78
   3-4-dihydroxy-2-butanone4-phosphate + 4--1-D-Ribitylamino-5-aminouracil → 6-7-Dimethyl-8--1-D-ribityllumazine + 2 H2O + Phosphate + H+  (cytosol)
   Genes: pmz:HMPREF0659_A6928

4. 6,7-Dimethyl-8-(1-D-ribityl)lumazine:6,7-dimethyl-8-(1-D-ribityl) (rxn32591_c), EC 2.5.1.9
   H+ + 2 6-7-Dimethyl-8--1-D-ribityllumazine → Riboflavin + 4--1-D-Ribitylamino-5-aminouracil  (cytosol)
   Genes: pmz:HMPREF0659_A6707

5. ATP:riboflavin 5'-phosphotransferase (rxn32424_c), EC 2.7.1.26
   ATP + Riboflavin ⇌ ADP + FMN  (cytosol)
   Genes: pmz:HMPREF0659_A7207 or sbr:SY1_23010

6. Fmn Hydrolase (rxn38689_c), EC 3.1.3.-, 3.1.3.102, 3.1.3.2
   FMN + H2O → Riboflavin + Phosphate + H+  (cytosol)
   Genes: pmz:HMPREF0659_A6611 or kco:BWI95_22765 or erm:EYR00_04730

7. ATP:FMN adenylyltransferase (rxn33129_c), EC 2.7.7.2
   ATP + FMN → PPi + FAD  (cytosol)
   Genes: pmz:HMPREF0659_A7207 or sbr:SY1_23010

8. GTP 7,8-8,9-dihydrolase (diphosphate-forming) (rxn32287_c), EC 3.5.4.25
   3 H2O + GTP → PPi + Formate + 3 H+ + 2,5-Diamino-6-(5'-phosphoribosylamino)-4-pyrimidineone  (cytosol)
   Genes: arn:CGK93_10245 or pmz:HMPREF0659_A5402

9. 2,5-Diamino-6-hydroxy-4-(5-phosphoribosylamino)-pyrimidine 2-aminohydrolase (rxn32932_c), EC 3.5.4.26
   2,5-Diamino-6-(5'-phosphoribosylamino)-4-pyrimidineone + H2O + H+ → 5-Amino-6--5-phosphoribosylaminouracil + NH3  (cytosol)
   Genes: pmz:HMPREF0659_A6294

10. 3,4-Dihydroxy-2-butanone 4-phosphate synthase (rxn32814_c), EC 4.1.99.12
   D-Ribulose5-phosphate → Formate + H+ + 3-4-dihydroxy-2-butanone4-phosphate  (cytosol)
   Genes: pmz:HMPREF0659_A5402